One subsystem of 182082.4 (emmamglass/ProbioticsAndWomensHealth), a genome-scale metabolic model of Chlamydia pneumoniae TW-183: 7 reactions and 8 genes.
The model file names no subsystems; reactions are grouped by the subsystem or pathway that their identifiers have in BiGG, VMH, KEGG or MetaCyc, so a group may be only a fragment of its pathway.
Identifiers like hadh:FRZ61_08310 are KEGG genes, often of other species, which seem to stand in for this genome's matching genes.

- Ectoine + H2O <=> (2S)-2-acetamido-4-aminobutanoate in the cytosol. R09800 (EC 3.5.4.44), encoded by hadh:FRZ61_08310.
- ATP + L-Aspartate <=> ADP + 4-Phospho-L-aspartate in the cytosol. Aspartate Kinase (EC 2.7.2.4), encoded by cpn:CPn1049.
- 4-Phospho-L-aspartate + NADPH + H+ <=> L-Aspartate4-semialdehyde + NADP + Phosphate in the cytosol. Aspartate-Semialdehyde Dehydrogenase (EC 1.2.1.11), encoded by kci:CKCE_0405 or cpn:CPn1048.
- L-Serine + CDP-diacylglycerol <=> ps_BS + CMP + H+ in the cytosol. Cdp-Diacylglycerol:L-Serine 3-Phosphatidyltransferase (EC 2.7.8.8), encoded by cpn:CPn0983.
- Creatine + H2O => Urea + Sarcosine in the cytosol. Creatine amidinohydrolase (EC 3.5.3.3), encoded by mamo:A6B35_32655.
- Dihydrolipolprotein + NAD <=> Lipoylprotein + NADH + H+ in the cytosol. dihydrolipoylprotein:NAD+ oxidoreductase (EC 1.8.1.4), encoded by cpt:CpB0862.
- L-Serine + Tetrahydrofolate <=> H2O + Glycine + 5-10-Methylenetetrahydrofolate in the cytosol. 5,10-Methylenetetrahydrofolate:glycine hydroxymethyltransferase (EC 2.1.2.1), encoded by cpn:CPn0521.

Subsystem: Glycine, serine and threonine metabolism